Histidine metabolism in Salmonella enterica subsp enterica serovar Typhimurium str STm3
Subsystem of AGORA2 Salmonella enterica subsp enterica serovar Typhimurium str STm3, a genome-scale metabolic model of Salmonella enterica subsp enterica serovar Typhimurium str STm3, version 2.01. It holds 19 reactions and 26 genes.

1. ATP phosphoribosyltransferase, EC 2.4.2.17
   ATP + 5-Phospho-alpha-D-ribose 1-diphosphate => Diphosphate + 1-(5-Phosphoribosyl)-ATP  (cytosol)
   Genes: 1218145.3.2088_1.peg

2. phosphoribosyl-ATP pyrophosphatase, EC 3.6.1.31
   H2O + 1-(5-Phosphoribosyl)-ATP => H+ + Diphosphate + 1-(5-Phosphoribosyl)-AMP  (cytosol)
   Genes: 1218145.3.2095_5_4.peg

3. phosphoribosyl-AMP cyclohydrolase, EC 3.5.4.19
   H2O + 1-(5-Phosphoribosyl)-AMP => 1-(5-Phosphoribosyl)-5-[(5-phosphoribosylamino)methylideneamino]imidazole-4-carboxamide  (cytosol)
   Genes: 1218145.3.2095_5_4.peg

4. 1-(5-phosphoribosyl)-5-[(5-phosphoribosylamino)methylideneamino)imidazole-4-carboxamide isomerase, EC 5.3.1.16
   1-(5-Phosphoribosyl)-5-[(5-phosphoribosylamino)methylideneamino]imidazole-4-carboxamide <=> 5-[(5-phospho-1-deoxyribulos-1-ylamino)methylideneamino]-1-(5-phosphoribosyl)imidazole-4-carboxamide  (cytosol)
   Genes: 1218145.3.2093_6.peg

5. Imidazole-glycerol-3-phosphate synthase, EC 2.4.2.-
   L-glutamine + 5-[(5-phospho-1-deoxyribulos-1-ylamino)methylideneamino]-1-(5-phosphoribosyl)imidazole-4-carboxamide => 5-Amino-1-(5-Phospho-D-ribosyl)imidazole-4-carboxamide + D-erythro-1-(Imidazol-4-yl)glycerol 3-phosphate + L-glutamate + H+  (cytosol)
   Genes: 1218145.3.2092_7.peg

6. imidazoleglycerol-phosphate dehydratase, EC 4.2.1.19
   D-erythro-1-(Imidazol-4-yl)glycerol 3-phosphate => H2O + 3-(Imidazol-4-yl)-2-oxopropyl phosphate  (cytosol)
   Genes: 1218145.3.2091_11_8.peg

7. Histidinol-phosphate aminotransferase (EC 2.6.1.9)
   2-Oxoglutarate + L-Histidinol phosphate <=> L-glutamate + 3-(Imidazol-4-yl)-2-oxopropyl phosphate  (cytosol)
   Genes: 1218145.3.2090_9.peg

8. histidinol-phosphatase, EC 3.1.3.15
   H2O + L-Histidinol phosphate => L-Histidinol + phosphate  (cytosol)
   Genes: 1218145.3.2091_11_8.peg

9. histidinol dehydrogenase, EC 1.1.1.23
   H2O + L-Histidinol + 2 NAD+ => 3 H+ + L-histidine + 2 NADH  (cytosol)
   Genes: 1218145.3.2089_15.peg

10. Histidase, EC 4.3.1.3
   L-histidine => Ammonium + Urocanate  (cytosol)
   Genes: WP_001095227.1 or B573_RS28205

11. Urocanase, EC 4.2.1.49
   H2O + Urocanate => 4-Imidazolone-5-propanoate  (cytosol)
   Genes: B573_RS28200 or WP_001115209.1

12. Imidazolonepropionase, EC 3.5.2.7
   4-Imidazolone-5-propanoate + H2O => N-Formimidoyl-L-glutamate + H+  (cytosol)
   Genes: B573_RS28185 or WP_001249472.1

13. formimidoylglutamase, EC 3.5.3.8
   N-Formimidoyl-L-glutamate + H2O + H+ => Formamide + L-glutamate  (cytosol)
   Genes: B573_RS28190 or B573_RS27675

14. Histidine Decarboxylase, EC 4.1.1.22, 4.1.1.28
   H+ + L-histidine => CO2 + Histamine  (cytosol)
   Genes: B573_RS33660 or WP_001005548.1

15. L-histidinol:NAD+ oxidoreductase
   L-Histidinol + NAD+ <=> H+ + L-Histidinal + NADH  (cytosol)
   Genes: (WP_000009626.1 or B573_RS40135) or (WP_000009626.1 or B573_RS40135)

16. L-histidinal:NAD+ oxidoreductase
   H2O + L-Histidinal + NAD+ => 2 H+ + L-histidine + NADH  (cytosol)
   Genes: (WP_000009626.1 or B573_RS40135) or (B573_RS40135 or WP_000009626.1)

17. Imidazole Acetaldeyde Dehydrogenase, EC 1.2.1.3
   H2O + imidazole-4-acetaldehyde + NAD+ => 2 H+ + imidazol-4-ylacetate + NADH  (cytosol)
   Genes: WP_001097680.1 or B573_RS34550 or WP_000183985.1 or WP_000153505.1

18. iad[c] amidohydrolase, EC 3.5.1.4
   H2O + Indole-3-acetamide => indole-3-acetate + Ammonium  (cytosol)
   Genes: B573_RS38450 or B573_RS30550

19. N-Formyl-L-aspartate amidohydrolase
   H2O + N-Formyl-L-aspartate <=> L-aspartate + Formate  (cytosol)
   Genes: B573_RS44680

Genes: 1218145.3.2088_1.peg, B573_RS28190, B573_RS27675, WP_001095227.1, B573_RS28205, B573_RS33660, WP_001005548.1, 1218145.3.2089_15.peg, WP_000009626.1, B573_RS40135, 1218145.3.2091_11_8.peg, 1218145.3.2090_9.peg, 1218145.3.2092_7.peg, WP_001097680.1, B573_RS34550, WP_000183985.1, WP_000153505.1, B573_RS38450, B573_RS30550, B573_RS28185, WP_001249472.1, B573_RS44680, 1218145.3.2095_5_4.peg, 1218145.3.2093_6.peg, B573_RS28200, WP_001115209.1